One subsystem of Bacillus_SEED_model (Waschina/gapseqEval), a genome-scale metabolic model of an organism or community that the file does not name: 12 reactions and 4 genes.
The model file names no subsystems; reactions are grouped by the subsystem or pathway that their identifiers have in BiGG, VMH, KEGG or MetaCyc, so a group may be only a fragment of its pathway.

1. Hexanoyl-CoA:acetyl-CoA C-acyltransferase, EC 2.3.1.16
   Acetyl-CoA + Hexanoyl-CoA <=> CoA + 3-Oxooctanoyl-CoA  (cytosol_0)
   Genes: 6666666.524380.peg.1100

2. (S)-Hydroxydecanoyl-CoA hydro-lyase, EC 4.2.1.17, 4.2.1.74
   (S)-Hydroxydecanoyl-CoA <=> H2O + (2E)-Decenoyl-CoA  (cytosol_0)
   Genes: 6666666.524380.peg.3068

3. (S)-3-Hydroxydodecanoyl-CoA hydro-lyase, EC 4.2.1.17, 4.2.1.74
   (S)-3-Hydroxydodecanoyl-CoA <=> H2O + (2E)-Dodecenoyl-CoA  (cytosol_0)
   Genes: 6666666.524380.peg.3068

4. (S)-3-Hydroxyhexadecanoyl-CoA hydro-lyase, EC 4.2.1.17, 4.2.1.74
   (S)-3-Hydroxyhexadecanoyl-CoA <=> H2O + (2E)-Hexadecenoyl-CoA  (cytosol_0)
   Genes: 6666666.524380.peg.3068

5. Octanoyl-CoA:acetyl-CoA C-acyltransferase, EC 2.3.1.16
   Acetyl-CoA + Octanoyl-CoA <=> CoA + 3-Oxodecanoyl-CoA  (cytosol_0)
   Genes: 6666666.524380.peg.1100

6. myristoyl-CoA:acetylCoA C-myristoyltransferase, EC 2.3.1.155, 2.3.1.16
   Acetyl-CoA + Myristoyl-CoA <=> CoA + 3-Oxopalmitoyl-CoA  (cytosol_0)
   Genes: 6666666.524380.peg.1100

7. (S)-Hydroxyoctanoyl-CoA hydro-lyase, EC 4.2.1.17, 4.2.1.74
   (S)-Hydroxyoctanoyl-CoA <=> H2O + (2E)-Octenoyl-CoA  (cytosol_0)
   Genes: 6666666.524380.peg.3068

8. Decanoyl-CoA:acetyl-CoA C-acyltransferase, EC 2.3.1.16
   Acetyl-CoA + Decanoyl-CoA <=> CoA + 3-Oxododecanoyl-CoA  (cytosol_0)
   Genes: 6666666.524380.peg.1100

9. Palmitoyl-CoA hydrolase, EC 3.1.2.2, 3.1.2.22
   H2O + Palmitoyl-CoA <=> CoA + H+ + Palmitate  (cytosol_0)
   Genes: 6666666.524380.peg.3055

10. butanoyl CoA acetyl CoA C butanoyltransferase, EC 2.3.1.16, 2.3.1.9
   Acetyl-CoA + Butyryl-CoA <=> CoA + 3-Oxohexanoyl-CoA  (cytosol_0)
   Genes: 6666666.524380.peg.1100 or (6666666.524380.peg.1100 or 6666666.524380.peg.2602)

11. (S)-3-Hydroxytetradecanoyl-CoA hydro-lyase, EC 4.2.1.17, 4.2.1.74
   (S)-3-Hydroxytetradecanoyl-CoA <=> H2O + (2E)-Tetradecenoyl-CoA  (cytosol_0)
   Genes: 6666666.524380.peg.3068

12. Lauroyl-CoA:acetyl-CoA C-acyltransferase, EC 2.3.1.16
   Acetyl-CoA + Lauroyl-CoA <=> CoA + 3-Oxotetradecanoyl-CoA  (cytosol_0)
   Genes: 6666666.524380.peg.1100

Subsystem: Fatty acid elongation